Citric acid cycle in Helicobacter pylori GAM42Ai
Subsystem of AGORA2 Helicobacter pylori GAM42Ai, a genome-scale metabolic model of Helicobacter pylori GAM42Ai, version 2.01. It holds 15 reactions and 17 genes.
Reactions are grouped by the subsystem they have in other AGORA2 strains.

1. aconitase (half-reaction A, Citrate hydro-lyase), EC 4.2.1.3
   Citrate ⇌ cis-Aconitate + Water  (cytoplasm)
   Genes: HMPREF1424_RS05090
   MetaNetX MNXR443

2. aconitase (half-reaction B, Isocitrate hydro-lyase), EC 4.2.1.3
   cis-Aconitate + Water ⇌ Isocitrate  (cytoplasm)
   Genes: HMPREF1424_RS05090
   MetaNetX MNXR30609

3. Isocitrate Dehydrogenase (NADP), EC 1.1.1.42
   Isocitrate + Nicotinamide adenine dinucleotide phosphate → 2-Oxoglutarate + Carbon dioxide + Nicotinamide adenine dinucleotide phosphate - reduced  (cytoplasm)
   Genes: 1159052.3.805_7.peg

4. 2-oxoglutarate synthase (rev), EC 1.2.7.3
   Carbon dioxide + Reduced ferredoxin + Succinyl-CoA ⇌ 2-Oxoglutarate + Coenzyme A + Oxidized ferredoxin + proton  (cytoplasm)
   Genes: 1159052.3.1454_16.peg or 1159052.3.1455_14.peg or 1159052.3.1456_15.peg
   MetaNetX MNXR84838

5. Oxaloacetate synthase, reversible, EC 2.3.3.1, 2.3.3.3, 4.1.3.7
   Citrate + Coenzyme A + proton ⇌ Acetyl-CoA + Water + Oxaloacetate  (cytoplasm)
   Genes: 1159052.3.804.peg
   MetaNetX MNXR1298

6. (S)-Malate:FAD oxidoreductase, EC 1.1.5.4
   Flavin adenine dinucleotide oxidized + L-malate ⇌ Flavin adenine dinucleotide reduced + Oxaloacetate  (cytoplasm)
   Genes: WP_001928890.1 or HMPREF1424_RS06045
   MetaNetX MNXR82305

7. ITP oxaloacetate carboxy lyase adding ITP phosphoenolpyruvate forming, irreversible
   ITP(3-) + Oxaloacetate → Carbon dioxide + IDP(3-) + Phosphoenolpyruvate  (cytoplasm)
   Genes: WP_001929714.1 or HMPREF1424_RS04775

8. succinate dehyrdogenase, EC 1.3.99.1
   Flavin adenine dinucleotide reduced + Ubiquinone-8 ⇌ Flavin adenine dinucleotide oxidized + Ubiquinol-8  (cytoplasm)
   Genes: HMPREF1424_RS07275 and HMPREF1424_RS07280
   MetaNetX MNXR84240

9. fumarate reductase, EC 1.3.99.1
   Fumarate + Menaquinol 8 → Menaquinone 8 + Succinate  (cytoplasm)
   Genes: 1159052.3.1242_22.peg or 1159052.3.1243_25.peg
   MetaNetX MNXR26704

10. Malate dehydrogenase (menaquinone 8 as acceptor), EC 1.1.5.4
   L-malate + Menaquinone 8 → Menaquinol 8 + Oxaloacetate  (cytoplasm)
   Genes: 1159052.3.210_40.peg
   MetaNetX MNXR26688

11. succinate dehydrogenase, EC 1.3.5.2
   Flavin adenine dinucleotide oxidized + Succinate ⇌ Flavin adenine dinucleotide reduced + Fumarate  (cytoplasm)
   Genes: (unknown gene and HMPREF1424_RS07280 and HMPREF1424_RS07275) or WP_001929202.1
   MetaNetX MNXR82874

12. fumarate reductase, EC 1.3.99.1
   2-Demethylmenaquinol 8 + Fumarate → 2-Demethylmenaquinone 8 + Succinate  (cytoplasm)
   Genes: 1159052.3.1242_22.peg or 1159052.3.1243_25.peg
   MetaNetX MNXR69006

13. fumarate reductase, EC 1.3.99.1
   Fumarate + Ubiquinol-8 → Ubiquinone-8 + Succinate  (cytoplasm)

14. Fumarase, EC 4.2.1.2
   Fumarate + Water ⇌ L-malate  (cytoplasm)
   Genes: 1159052.3.466_36.peg
   Rhea 12463; KEGG R01082; MetaNetX MNXR99705

15. Malate dehydrogenase (ubiquinone 8 as acceptor), EC 1.1.5.4
   L-malate + Ubiquinone-8 → Oxaloacetate + Ubiquinol-8  (cytoplasm)
   Genes: 1159052.3.210_40.peg
   MetaNetX MNXR69427

Genes: HMPREF1424_RS05090, 1159052.3.1242_22.peg, 1159052.3.1243_25.peg, 1159052.3.466_36.peg, 1159052.3.805_7.peg, WP_001928890.1, HMPREF1424_RS06045, 1159052.3.210_40.peg, WP_001929714.1, HMPREF1424_RS04775, 1159052.3.804.peg, 1159052.3.1454_16.peg, 1159052.3.1455_14.peg, 1159052.3.1456_15.peg, HMPREF1424_RS07280, HMPREF1424_RS07275, WP_001929202.1